Cardiolipin Biosynthesis CL(a-15:0/18:0/23:0/i-24:0) (SMP0239804)

Organism: Homo sapiens
Category: Metabolite Pathway / Metabolic

Description:
Cardiolipin (CL) is an important component of the inner mitochondrial membrane where it constitutes about 20% of the total lipid composition. It is essential for the optimal function of numerous enzymes that are involved in mitochondrial energy metabolism (Wikipedia). Cardiolipin biosynthesis occurs mainly in the mitochondria, but there also exists an alternative synthesis route for CDP-diacylglycerol that takes place in the endoplasmic reticulum. This second route may supplement this pathway. All membrane-localized enzymes are coloured dark green in the image. First, dihydroxyacetone phosphate (or glycerone phosphate) from glycolysis is used by the cytosolic enzyme glycerol-3-phosphate dehydrogenase [NAD(+)] to synthesize sn-glycerol 3-phosphate. Second, the mitochondrial outer membrane enzyme glycerol-3-phosphate acyltransferase esterifies an acyl-group to the sn-1 position of sn-glycerol 3-phosphate to form 1-acyl-sn-glycerol 3-phosphate (lysophosphatidic acid or LPA). Third, the enzyme 1-acyl-sn-glycerol-3-phosphate acyltransferase converts LPA into phosphatidic acid (PA or 1,2-diacyl-sn-glycerol 3-phosphate) by esterifying an acyl-group to the sn-2 position of the glycerol backbone. PA is then transferred to the inner mitochondrial membrane to continue cardiolipin synthesis. Fourth, magnesium-dependent phosphatidate cytidylyltransferase catalyzes the conversion of PA into CDP-diacylglycerol. Fifth, CDP-diacylglycerol--glycerol-3-phosphate 3-phosphatidyltransferase synthesizes phosphatidylglycerophosphate (PGP). Sixth, phosphatidylglycerophosphatase and protein-tyrosine phosphatase dephosphorylates PGP to form phosphatidylglycerol (PG). Last, cardiolipin synthase catalyzes the synthesis of cardiolipin by transferring a phosphatidyl group from a second CDP-diacylglycerol to PG. It requires a divalent metal cation cofactor.

Reactions among these elements:
1. Dihydroxyacetone phosphate + NADH => Glycerol 3-phosphate + NAD; catalyst: Glycerol-3-phosphate dehydrogenase [NAD(+)], cytoplasmic (GPD1)

Proteins:
Glycerol-3-phosphate dehydrogenase [NAD(+)], cytoplasmic (GPD1, P21695); 1-Acyl-sn-glycerol-3-phosphate acyltransferase epsilon (AGPAT5, Q9NUQ2); Phosphatidate cytidylyltransferase 2 (CDS2, O95674); CDP-diacylglycerol--glycerol-3-phosphate 3-phosphatidyltransferase, mitochondrial (PGS1, Q32NB8); Phosphatidylglycerophosphatase and protein-tyrosine phosphatase 1 (PTPMT1, Q8WUK0); Cardiolipin synthase (CRLS1, Q9UJA2); Glycerol-3-phosphate acyltransferase

Genes in the diagram:
GPAM

Metabolites:
Anteisopentadecanoyl-CoA; Coenzyme A; Cytidine monophosphate; Cytidine triphosphate; Dihydroxyacetone phosphate; Glycerol 3-phosphate; Hydrogen Ion; NAD; NADH; PG(16:0/16:0); Phosphate; Pyrophosphate; Stearoyl-CoA; Water

References:
PMID 16678169, PMID 21173190, PMID 22409430, PMID 16460752, PMID 24549054, PMID 7772607, PMID 14702039, PMID 17974005